Glutathione metabolism in Escherichia coli MS 119 7
Subsystem of AGORA2 Escherichia coli MS 119 7, a genome-scale metabolic model of Escherichia coli MS 119 7, version 2.01. It holds 11 reactions and 22 genes.

- L-cysteinylglycine + Water → L-cysteine + Glycine in the cytosol. Alanyl Aminopeptidase (Cys-Gly) (EC 3.4.11.1, 3.4.11.2, 3.4.11.23, 3.4.13.-, 3.4.13.18), encoded by (HMPREF9346_RS05925 or WP_001018194.1) or HMPREF9346_RS17955 or HMPREF9346_RS19865 or HMPREF9346_RS05615 or HMPREF9346_RS08755 or HMPREF9346_RS06530 or (WP_000133582.1 or HMPREF9346_RS20505) or (HMPREF9346_RS06530 or HMPREF9346_RS07365).
- ATP + L-cysteine + L-glutamate → ADP + gamma-L-Glutamyl-L-cysteine + proton + hydrogenphosphate in the cytosol. Gamma-Glutamylcysteine Synthetase (EC 6.3.2.2), encoded by WP_001122258.1.
- ATP + gamma-L-Glutamyl-L-cysteine + Glycine → ADP + Reduced glutathione + proton + hydrogenphosphate in the cytosol. Glutathione Synthetase (EC 6.3.2.3), encoded by HMPREF9346_RS02940 or WP_000593273.1.
- 15(S)-HPETE(1-) + 2 Reduced glutathione ⇌ Oxidized glutathione + Water + (15S)-15-Hydroxy-5,8,11-cis-13-trans-eicosatetraenoate in the cytosol. Glutathione: 15-HPETE oxidoreductase, encoded by HMPREF9346_RS17735 or WP_001154187.1.
- 2 Reduced glutathione + Nicotinamide adenine dinucleotide phosphate ⇌ Oxidized glutathione + proton + Nicotinamide adenine dinucleotide phosphate - reduced in the cytosol. glutathione disulfide reductase (EC 1.8.1.7), encoded by HMPREF9346_RS12140 or WP_000160808.1.
- 2 Reduced glutathione + Hydrogen peroxide → Oxidized glutathione + 2 Water in the cytosol. Glutathione Peroxidase (EC 1.11.1.9), encoded by (HMPREF9346_RS17735 or WP_001154187.1) or (WP_001154187.1 or HMPREF9346_RS17735).
- 5-oxoprolinate + ATP + 2 Water → ADP + L-glutamate + proton + hydrogenphosphate in the cytosol. 5-Oxoproline Amidohydrolase (ATP-Hydrolysing) (Ir) (EC 3.5.2.9), encoded by WP_000105581.1 or HMPREF9346_RS02990.
- L-3-Cyanoalanine + L-glutamate + proton ⇌ gamma-Glutamyl-beta-cyanoalanine + Water in the cytosol. (5-Glutamyl)-peptide:amino-acid 5-glutamyltransferase (EC 2.3.2.2), encoded by HMPREF9346_RS11885 or WP_000595084.1.
- L-3-Cyanoalanine + L-glutamate + 2 proton → gamma-Glutamyl-3-aminopropiononitrile + Carbon dioxide + Water in the cytosol. (5-Glutamyl)-peptide:amino-acid 5-glutamyltransferase (EC 2.3.2.2), encoded by WP_000595084.1 or HMPREF9346_RS11885.
- L-cysteinylglycine + L-glutamate → Reduced glutathione + Water in the cytosol. Gamma-glutamyltransferase (EC 2.3.2.2), encoded by HMPREF9346_RS11885 or WP_000595084.1.
- N1,N8-Bis(glutathionyl)spermidine + Hydroperoxide ⇌ Water + ROH + Trypanothione disulfide in the cytosol. trypanothione:hydroperoxide oxidoreductase, encoded by WP_001068682.1.